L-leucine biosynthesis in an organism or community that the file does not name
Subsystem of filtered-Reactions.tbl (DriesClose/Validation-PaRMMoSaHN), a genome-scale metabolic model of an organism or community that the file does not name. It holds 10 reactions and 5 genes.

1. (2R,3S)-3-methylmalate:NAD+ oxidoreductase (rxn00735_c0), EC 1.1.1.85
   NAD + D-erythro-3-Methylmalate → CO2 + NADH + 2-Oxobutyrate  (cytosol)
   Genes: KMAKEL_18085

2. L-Leucine:2-oxoglutarate aminotransferase (rxn00806_c0), EC 2.6.1.42
   2-Oxoglutarate + L-Leucine ⇌ L-Glutamate + 4MOP  (cytosol)
   Genes: KMAKEL_03075

3. L-Valine:2-oxoglutarate aminotransferase (rxn00903_c0), EC 2.6.1.42
   2-Oxoglutarate + L-Valine ⇌ L-Glutamate + 3-Methyl-2-oxobutanoate  (cytosol)
   Genes: KMAKEL_03075

4. L-Isoleucine:2-oxoglutarate aminotransferase (rxn01575_c0), EC 2.6.1.42
   2-Oxoglutarate + L-Isoleucine ⇌ L-Glutamate + 3MOP  (cytosol)
   Genes: KMAKEL_03075

5. acetyl-CoA:3-methyl-2-oxobutanoate C-acetyltransferase (thioester-hydrolysing, carboxymethyl-forming) (rxn00902_c0), EC 2.3.3.13, 4.1.3.12
   H2O + Acetyl-CoA + 3-Methyl-2-oxobutanoate → H+ + CoA + 2-Isopropylmalate  (cytosol)
   Genes: KMAKEL_18995

6. 2-Isopropylmalate hydro-lyase (rxn02789_c0), EC 4.2.1.33
   2-Isopropylmalate ⇌ H2O + 2-Isopropylmaleate  (cytosol)
   Genes: KMAKEL_08245 and KMAKEL_19020

7. 3-Isopropylmalate hydro-lyase (rxn02811_c0), EC 4.2.1.33
   3-Isopropylmalate ⇌ H2O + 2-Isopropylmaleate  (cytosol)
   Genes: KMAKEL_08245 and KMAKEL_19020

8. 3-isopropylmalate dehydratase (rxn12193_c0), EC 4.2.1.33
   2-Isopropylmalate ⇌ 3-Isopropylmalate  (cytosol)
   Genes: KMAKEL_08245 and KMAKEL_19020

9. 3-Isopropylmalate:NAD+ oxidoreductase (rxn03062_c0), EC 1.1.1.85
   NAD + 3-Isopropylmalate ⇌ H+ + NADH + 2-isopropyl-3-oxosuccinate  (cytosol)
   Genes: KMAKEL_18085

10. 3-isopropylmalate dehydrogenase (rxn11245_c0), EC 1.1.1.85
   NAD + 3-Isopropylmalate → CO2 + NADH + 4MOP  (cytosol)
   Genes: KMAKEL_18085

Genes: KMAKEL_18085, KMAKEL_03075, KMAKEL_18995, KMAKEL_08245, KMAKEL_19020